De Novo Triacylglycerol Biosynthesis TG(i-24:0/a-17:0/i-17:0) (SMP0108116, PW109157)

Organism: Rattus norvegicus
Category: Metabolic

Steps:
1. NADH + Dihydroxyacetone phosphate + Hydrogen Ion => NAD + Glycerol 3-phosphate; catalyst: Glycerol-3-phosphate dehydrogenase [NAD(+)], cytoplasmic (Gpd1l)
2. Isotetracosanoyl-CoA + Glycerol 3-phosphate => Coenzyme A + LPA(i-24:0/0:0); catalyst: Glycerol-3-phosphate acyltransferase 2, mitochondrial (Gpat2)
3. Transport: LPA(i-24:0/0:0) [Mitochondrial Outer Membrane] => LPA(i-24:0/0:0) [Endoplasmic Reticulum Membrane]
4. Anteisoheptadecanoyl-CoA + LPA(i-24:0/0:0) => Coenzyme A + PA(i-24:0/a-17:0); catalyst: 1-acylglycerol-3-phosphate O-acyltransferase 1
5. Water + PA(i-24:0/a-17:0) => DG(i-24:0/a-17:0/0:0) + Phosphate; catalyst: Lipin 2
6. Isoheptadecanoyl-CoA + DG(i-24:0/a-17:0/0:0) => Coenzyme A + TG(i-24:0/a-17:0/i-17:0); catalyst: Diacylglycerol O-acyltransferase (Dgat1)

Linked pathways:
Glycolysis via Dihydroxyacetone phosphate

Proteins:
Glycerol-3-phosphate dehydrogenase [NAD(+)] (Gpd1l, D3ZAP9); Glycerol-3-phosphate acyltransferase 2, mitochondrial (Gpat2, D3ZI76); 1-acylglycerol-3-phosphate O-acyltransferase 1; Lipin 2; Diacylglycerol O-acyltransferase 1 (Dgat1, Q9ERM3)

Metabolites:
Anteisoheptadecanoyl-CoA; Coenzyme A; DG(i-24:0/a-17:0/0:0); Dihydroxyacetone phosphate; Glycerol 3-phosphate; Hydrogen Ion; Isoheptadecanoyl-CoA; Isotetracosanoyl-CoA; LPA(i-24:0/0:0); NAD; NADH; PA(i-24:0/a-17:0); Phosphate; TG(i-24:0/a-17:0/i-17:0); Water

Description:
A triglyceride (TG, triacylglycerol, TAG, or triacylglyceride) is an ester derived from glycerol and three fatty acids. Triglycerides are the main constituents of body fat in humans and other animals, as well as vegetable fat. They are also present in the blood to enable the bidirectional transference of adipose fat and blood glucose from the liver, and are a major component of human skin oils (Wikipedia). De novo biosynthesis of triglycerides is also known as the phosphatidic acid pathway, and it is mainly associated with the liver and adipose tissue. All membrane-localized enzymes are coloured dark green in the image. First, dihydroxyacetone phosphate (or glycerone phosphate) from glycolysis is used by the cytosolic enzyme glycerol-3-phosphate dehydrogenase [NAD(+)] to synthesize sn-glycerol 3-phosphate. Second, the mitochondrial outer membrane enzyme glycerol-3-phosphate acyltransferase esterifies an acyl-group to the sn-1 position of sn-glycerol 3-phosphate to form 1-acyl-sn-glycerol 3-phosphate (lysophosphatidic acid or LPA). The next three steps are localized to the endoplasmic reticulum membrane. The enzyme 1-acyl-sn-glycerol-3-phosphate acyltransferase converts LPA into phosphatidic acid (1,2-diacyl-sn-glycerol 3-phosphate) by esterifying an acyl-group to the sn-2 position of the glycerol backbone. Next, magnesium-dependent phosphatidate phosphatase catalyzes the conversion of phosphatidic acid into diacylglycerol. Last, the enzyme diacylglycerol O-acyltransferase synthesizes triacylglycerol from diacylglycerol and a fatty acyl-CoA.